One subsystem of Gut microbiome atlas model msp_0478, a genome-scale metabolic model of [Clostridium] phoceensis (metagenomic species pangenome msp_0478): 11 reactions.
The model file names no subsystems; reactions are grouped by the subsystem or pathway that their identifiers have in BiGG, VMH, KEGG or MetaCyc, so a group may be only a fragment of its pathway.

1. butyraldehyde:NAD+ oxidoreductase (CoA-acetylating), EC 1.2.1.10, 1.2.1.57
   NAD + CoA + Butanal => NADH + H+ + Butyryl-CoA  (cytosol)

2. Butanoyl-CoA:orthophosphate butanoyltransferase, EC 2.3.1.19
   Phosphate + H+ + Butyryl-CoA <=> CoA + Butanoylphosphate  (cytosol)

3. ATP:butyrate 1-phosphotransferase, EC 2.7.2.7
   ADP + Butanoylphosphate => ATP + H+ + Butyrate  (cytosol)

4. 4-Hydroxybutanoate:NAD+ oxidoreductase, EC 1.1.1.61
   NADH + H+ + 4-Oxobutanoate => NAD + 4-Hydroxybutanoate  (cytosol)

5. acetyl-CoA: 4-hydroxybutanoate CoA transferase, EC 2.8.3.-
   Acetyl-CoA + 4-Hydroxybutanoate <=> Acetate + 4-Hydroxybutyryl-CoA  (cytosol)

6. (E)-Glutaconate CoA-transferase, EC 2.8.3.12
   Acetyl-CoA + 2-Hydroxyglutarate <=> Acetate + 2-Hydroxyglutaryl-CoA  (cytosol)

7. 4-hydroxybutyryl-CoA dehydratase, EC 4.2.1.120
   4-Hydroxybutyryl-CoA <=> H2O + 3-Butenoyl-CoA  (cytosol)

8. Vinylacetyl-CoA delta3-delta2-isomerase, EC 5.3.3.3
   3-Butenoyl-CoA <=> Crotonyl-CoA  (cytosol)

9. Acetoin:NAD+ oxidoreductase, EC 1.1.1.5, 1.1.1.4
   NADH + H+ + DTYL => NAD + ACTN  (cytosol)

10. (S,S)-Butane-2,3-diol:NAD+ oxidoreductase, EC 1.1.1.76
   NADH + H+ + ACTN => NAD + (S,S)-2,3-Butanediol  (cytosol)

11. 3-Butyn-1-al:NAD+ oxidoreductase, EC 1.2.1.3
   H2O + NAD + 3-Butyn-1-al => NADH + 2 H+ + 3-Butynoate  (cytosol)

Subsystem: Butanoate metabolism